SRR9205866.asm1 (Gibbons-Lab/2021_microbiome_course_data): Glycolysis / Gluconeogenesis
Organism: an organism or community that the file does not name
29 reactions and 49 genes.
The model file names no subsystems; reactions are grouped by the subsystem or pathway that their identifiers have in BiGG, VMH, KEGG or MetaCyc, so a group may be only a fragment of its pathway.

- Ethanol + NADP+ <=> Acetaldehyde + H+ + NADPH in the cytosol. Alcohol dehydrogenase (ethanol, NADP) (EC 1.1.1.1, 1.1.1.184, 1.1.1.2, 1.1.1.21, 1.1.1.71), encoded by k141_39_2 or k141_68_144 or k141_94_143 or k141_94_144 or k141_94_84.
- D-Glycerate 2-phosphate <=> H2O + Phosphoenolpyruvate in the cytosol. Enolase (EC 4.2.1.11), encoded by k141_114_254 or k141_69_78.
- ADP + H+ + Phosphoenolpyruvate => ATP + Pyruvate in the cytosol. Pyruvate kinase (EC 2.7.1.40), encoded by k141_17_94 or k141_69_128.
- L-Lactate + NAD+ <=> H+ + NADH + Pyruvate in the cytosol. L-lactate dehydrogenase (EC 1.1.1.27), encoded by k141_72_28.
- CoA + NAD+ + Pyruvate => Acetyl-CoA + CO2 + NADH in the cytosol. Pyruvate dehydrogenase (EC 1.2.1.51, 1.2.4.1, 1.8.1.4, 2.3.1.12), encoded by k141_17_18 or k141_75_86 or k141_75_88 or (k141_17_18 and k141_75_86) or (k141_75_85 and k141_75_86) or (k141_75_85 and k141_75_88) or (k141_17_18 and k141_75_85 and k141_75_86) or (k141_75_85 and k141_75_86 and k141_75_88).
- CoA + 2 Oxidized ferredoxin + Pyruvate => Acetyl-CoA + CO2 + 2 Reduced ferredoxin + H+ in the cytosol. Pyruvate-ferredoxin oxidoreductase (EC 1.2.7.1, 1.2.7.11), encoded by k141_68_164 or (k141_64_22 and k141_64_24 and k141_64_25 and k141_68_164).
- D-Glucose 1-phosphate + H2O => D-Glucose + Phosphate in the cytosol. Glucose-1-phosphatase (EC 3.1.3.10), encoded by k141_71_51.
- D-Glucose (glc__bD_c) <=> D-Glucose (glc__D_c) in the cytosol. Aldose 1-epimerase (glucose), encoded by k141_64_7.
- Alpha D-glucose <=> D-Glucose in the cytosol. GalMr_2, encoded by k141_68_180.
- ATP + D-Glucose => ADP + D-Glucose 6-phosphate + H+ in the cytosol. Hexokinase (D-glucose:ATP) (EC 2.7.1.1, 2.7.1.2), encoded by k141_39_30 or k141_40_70.
- D-Glucose 6-phosphate <=> D-Fructose 6-phosphate in the cytosol. Glucose-6-phosphate isomerase (EC 5.3.1.9), encoded by k141_40_63.
- D-Fructose 6-phosphate <=> Dihydroxyacetone + Glyceraldehyde 3-phosphate in the cytosol. Fructose 6-phosphate aldolase (EC 4.1.2), encoded by k141_63_65.
- D-Fructose 1,6-bisphosphate <=> Dihydroxyacetone phosphate + Glyceraldehyde 3-phosphate in the cytosol. Fructose-bisphosphate aldolase (EC 4.1.2.13), encoded by k141_57_21 or k141_59_189.
- Dihydroxyacetone phosphate <=> Glyceraldehyde 3-phosphate in the cytosol. Triose-phosphate isomerase (EC 5.3.1.1), encoded by k141_65_105 or k141_66_49.
- Glyceraldehyde 3-phosphate + NAD+ + Phosphate <=> 3-Phospho-D-glyceroyl phosphate + H+ + NADH in the cytosol. Glyceraldehyde-3-phosphate dehydrogenase (EC 1.2.1.12, 1.2.1.59), encoded by k141_68_13.
- 3-Phospho-D-glycerate + ATP <=> 3-Phospho-D-glyceroyl phosphate + ADP in the cytosol. Phosphoglycerate kinase (EC 2.7.2.3), encoded by k141_66_49.
- Glyceraldehyde 3-phosphate + H2O + NADP+ => 3-Phospho-D-glycerate + 2 H+ + NADPH in the cytosol. GD3P2, encoded by k141_68_41.
- D-Glycerate 2-phosphate <=> 3-Phospho-D-glycerate in the cytosol. Phosphoglycerate mutase (EC 5.4.2.1, 5.4.2.11, 5.4.2.12), encoded by k141_59_165 or k141_59_190 or k141_75_78 or k141_79_102.
- Beta D glucose 6 phosphate <=> D-Fructose 6-phosphate in the cytosol. Glucose 6 phosphate isomerase (EC 5.3.1.9), encoded by k141_40_63.
- ATP + D-Fructose 6-phosphate => ADP + D-Fructose 1,6-bisphosphate + H+ in the cytosol. Phosphofructokinase (EC 2.7.1.11), encoded by k141_17_104 or k141_59_236 or k141_59_274 or k141_64_44.
- D-Fructose 1,6-bisphosphate + H2O => D-Fructose 6-phosphate + Phosphate in the cytosol. Fructose-bisphosphatase (EC 3.1.3.11), encoded by k141_106_50 or k141_32_36 or k141_63_76 or k141_71_51.
- Alpha-D-glucose 6 phosphate <=> D-Fructose 6-phosphate in the cytosol. Glucose-6-phosphateisomerase,glycosome, encoded by k141_40_63.
- Dihydrolipolprotein H2S2X + NAD+ => H+ + Lipoylprotein S2X + NADH in the cytosol. Glycine-cleavage complex (EC 1.8.1.4), encoded by k141_17_18 or k141_75_88 or (k141_111_101 and k141_75_88 and k141_79_45).
- ATP + D-Glucose 1-phosphate + H+ => ADPglucose + Diphosphate in the cytosol. Glucose-1-phosphate adenylyltransferase (EC 2.7.7.27), encoded by k141_114_146.
- ATP + Alpha D-glucose => ADP + Alpha-D-glucose 6 phosphate + H+ in the cytosol. Glucokinase/hexokinase (glc-A), encoded by k141_40_70.
- D-Glucose 1-phosphate <=> Alpha-D-glucose 6 phosphate in the cytosol. Phosphoglucomutase (EC 5.4.2.2, 5.4.2.5), encoded by k141_68_182.
- GTP + Oxaloacetate => CO2 + GDP + Phosphoenolpyruvate in the cytosol. Phosphoenolpyruvate carboxykinase (GTP) (EC 4.1.1.32), encoded by k141_71_29.
- Glycogen C6H10O5 => Branching glycogen in the cytosol. 1,4-alpha-glucan branching enzyme (glycogen -> bglycogen) (EC 2.4.1.18), encoded by k141_63_79.
- Branching glycogen => Glycogen C6H10O5 in the cytosol. Glycogen debranching enzyme (bglycogen -> glycogen) (EC 2.4.1.18), encoded by k141_111_66.

Genes: k141_39_2, k141_68_144, k141_94_143, k141_94_144, k141_94_84, k141_114_254, k141_69_78, k141_63_65, k141_57_21, k141_59_189, k141_106_50, k141_32_36, k141_63_76, k141_71_51, k141_40_63, k141_64_7, k141_68_13, k141_17_18, k141_75_88, k141_111_101, k141_79_45, k141_68_41, k141_63_79, k141_111_66, k141_114_146, k141_40_70, k141_68_180, k141_39_30, k141_72_28, k141_75_86, k141_75_85, k141_71_29, k141_17_104, k141_59_236, k141_59_274, k141_64_44, k141_68_182, k141_66_49, k141_59_165, k141_59_190, k141_75_78, k141_79_102, k141_68_164, k141_64_22, k141_64_24, k141_64_25, k141_17_94, k141_69_128, k141_65_105